A KEGG organism pathway
Organism: Ruminococcus sp. FMB-CY1 (Prokaryotes > Bacteria > Clostridia > Ruminococcus)
Derived from the reference map by orthology, which does not show that the pathway is active here.
Only part of this genome's gene assignments is listed here.

Reaction sequence 1 (genes listed for only part of it)
(1) D-Galactose => alpha-D-Galactose. Reaction R10619.
(2) alpha-D-Galactose => alpha-D-Galactose 1-phosphate. ATP + alpha-D-Galactose <=> ADP + alpha-D-Galactose 1-phosphate (R01092, EC 2.7.1.6). Catalysed by galactokinase: LCN94_07805.
(3) alpha-D-Galactose 1-phosphate + UDP-glucose <=> UDP-alpha-D-galactose + D-Glucose 1-phosphate. UDP-glucose + alpha-D-Galactose 1-phosphate <=> D-Glucose 1-phosphate + UDP-alpha-D-galactose (R00955, EC 2.7.7.12). Catalysed by UDPglucose--hexose-1-phosphate uridylyltransferase: galT (LCN94_07795).
(4) UDP-alpha-D-galactose <=> UDP-glucose. UDP-glucose <=> UDP-alpha-D-galactose (R00291, EC 5.1.3.2). Catalysed by UDP-glucose 4-epimerase: galE (LCN94_07800), galE (LCN94_08570).

Further reactions
  D-Tagatose 6-phosphate <=> D-Tagatose 1,6-bisphosphate. D-Tagatose 6-phosphate + ATP <=> D-Tagatose 1,6-bisphosphate + ADP (R03236, EC 2.7.1.11). Catalysed by 6-phosphofructokinase 1: pfkA (LCN94_03805).
  D-Tagatose 6-phosphate <=> D-Tagatose 1,6-bisphosphate. CTP + D-Tagatose 6-phosphate <=> CDP + D-Tagatose 1,6-bisphosphate (R03237, EC 2.7.1.11). Catalysed by 6-phosphofructokinase 1: pfkA.
  D-Tagatose 6-phosphate <=> D-Tagatose 1,6-bisphosphate. UTP + D-Tagatose 6-phosphate <=> UDP + D-Tagatose 1,6-bisphosphate (R03238, EC 2.7.1.11). Catalysed by 6-phosphofructokinase 1: pfkA.
  D-Tagatose 6-phosphate <=> D-Tagatose 1,6-bisphosphate. ITP + D-Tagatose 6-phosphate <=> IDP + D-Tagatose 1,6-bisphosphate (R03239, EC 2.7.1.11). Catalysed by 6-phosphofructokinase 1: pfkA.
  Sucrose => D-Glucose + D-Fructose. Sucrose + H2O <=> D-Fructose + D-Glucose (R00801, EC 3.2.1.20). Catalysed by alpha-glucosidase: LCN94_11065.
  D-Glucose 1-phosphate <=> UDP-glucose. UTP + D-Glucose 1-phosphate <=> Diphosphate + UDP-glucose (R00289, EC 2.7.7.9). Catalysed by UTP--glucose-1-phosphate uridylyltransferase: galU (LCN94_06695).

Name of this pathway: Galactose metabolism - Ruminococcus sp. FMB-CY1
KEGG pathway ruc00052
Class: Metabolism > Carbohydrate metabolism

Modules complete in this genome
  Galactose degradation, Leloir pathway, galactose => alpha-D-glucose-1P (M00632)
  UDP-Gal biosynthesis, Gal => UDP-Gal (M00554)
